Reactions with no subsystem in Bifidobacterium catenulatum DSM 16992
Subsystem of AGORA 1.03 Bifidobacterium catenulatum DSM 16992, a genome-scale metabolic model of Bifidobacterium catenulatum DSM 16992. It holds 3 reactions and 9 genes.

1. ATP synthase (four protons for one ATP) (ATPS4)
   ADP [cytosol] + 4 H+ [extracellular space] + phosphate [cytosol] => ATP [cytosol] + H2O [cytosol] + 3 H+ [cytosol]
   Genes: 566552.4.peg.161 and 566552.4.peg.162 and 566552.4.peg.163 and 566552.4.peg.164 and 566552.4.peg.165 and 566552.4.peg.166 and 566552.4.peg.167 and 566552.4.peg.168

2. ferredoxin oxidoreductase (FRDOr)
   Reduced ferredoxin + NADP+ <=> Oxidized ferredoxin + H+ + NADPH  (cytosol)
   Genes: 566552.4.peg.73

3. biomass524
   0.020024 acyl carrier protein + 0.016391 Peptidoglycan polymer (n subunits) + 0.31096 L-alanine + 0.020024 S-Adenosyl-L-methionine + 0.22477 L-argininium(1+) + 0.17239 L-asparagine + 0.17239 L-aspartate(1-) + 40.0531 ATP + 0.020024 calcium(2+) + 0.020024 Chloride + 0.020024 CoA + 0.020024 Co2+ + 0.040362 CTP + 0.020024 Cu2+ + 0.066193 L-cysteine + 0.0098522 dATP + 0.0098522 dCTP + 0.0098522 dGTP + DNA replication + 0.0098522 dTTP + 0.020024 FAD + 0.020024 Fe2+ + 0.020024 Fe3+ + 0.30335 L-glutamine + 0.30335 L-glutamate(1-) + 0.47573 Glycine + 0.065512 GTP + 35.2379 H2O + 0.095242 L-histidine + 0.3143 L-isoleucine + 0.020024 potassium + 0.40383 L-leucine + 0.37621 L-lysinium(1+) + 0.13191 L-methionine + 0.020024 magnesium + 0.020024 Mn2+ + 0.020024 NAD+ + 0.020024 NADP+ + 0.20477 L-phenylalanine + 0.18715 L-proline + Protein biosynthesis + 0.020024 Pyridoxal 5-phosphate + 0.020024 Riboflavin + RNA transcription + 0.25191 L-serine + 0.020024 sulfate + 0.016391 minor teichoic acid (acetylgalactosamine glucose phosphate, n=30) + 0.21715 L-threonine + 0.063336 L-tryptophan + 0.12905 L-tyrosine + 0.016391 Undecaprenyl diphosphate + 0.043607 UTP + 0.35763 L-valine + 0.020024 Zinc => 0.016391 Peptidoglycan polymer (n-1 subunits) + 40 ADP + 0.020024 apoprotein + Produced biomass + 40 H+ + 39.98 phosphate + 0.16341 Diphosphate  (cytosol)